AGORA2 Ruminiclostridium sp KB18: Cholesterol metabolism
Organism: Ruminiclostridium sp KB18
4 reactions and 4 genes.

1. Dimethylallyltranstransferase (DMATT), EC 2.5.1.1
   Dimethylallyl diphosphate + Isopentenyl diphosphate -> Geranyl diphosphate + Diphosphate  (cytosol)
   Genes: unknown genes and A4V00_RS04480

2. Geranyltranstransferase (GRTT), EC 2.5.1.10
   Geranyl diphosphate + Isopentenyl diphosphate -> Farnesyl diphosphate + Diphosphate  (cytosol)
   Genes: unknown genes and A4V00_RS04480

3. Farnesyltranstransferase (FRTT), EC 2.5.1.29
   Farnesyl diphosphate + Isopentenyl diphosphate -> 2-trans,6-trans,10-trans-geranylgeranyl diphosphate(3-) + Diphosphate  (cytosol)
   Genes: A4V00_RS07955 or A4V00_RS08350

4. Farnesyltranstransferase (Trans, Trans, Cis-Geranylgeranyl Diphosphate-Generating) (FT), EC 2.5.1.-
   Farnesyl diphosphate + Isopentenyl diphosphate -> Diphosphate + trans,trans,cis-Geranylgeranyl diphosphate  (cytosol)
   Genes: A4V00_RS17005